AGORA2 Yersinia pseudotuberculosis IP 32953: Taurine and hypotaurine metabolism
Organism: Yersinia pseudotuberculosis IP 32953
3 reactions and 6 genes.

- L-cysteate(1-) + proton => Carbon dioxide + Taurine in the cytosol. 3-Sulfoalanine Carboxy-Lyase (EC 4.1.1.15, 4.1.1.29), encoded by EL213_RS13890 or speA.
- L-arginine + Taurine <=> Ornithine + Taurocyamine in the cytosol. L-arginine:taurine amidinotransferase, encoded by BZ17_RS02130 or BZ17_RS10475 or WP_011191696.1.
- Water + Hypotaurine + Nicotinamide adenine dinucleotide <=> proton + Nicotinamide adenine dinucleotide - reduced + Taurine in the cytosol. Hypotaurine:NAD+ Oxidoreductase, encoded by WP_032466815.1.

Genes: EL213_RS13890, speA, BZ17_RS02130, BZ17_RS10475, WP_011191696.1, WP_032466815.1